ecoli_k12_genome (kshitijtandon/fisabio-gapseq-workshop): glycolysis II (from fructose 6-phosphate)
Organism: an organism or community that the file does not name
39 reactions and 17 genes.

- 2-Phospho-D-glycerate <=> H2O + Phosphoenolpyruvate in the cytosol. 2-phospho-D-glycerate hydro-lyase (phosphoenolpyruvate-forming) (EC 4.2.1.11), encoded by NP_417259.1.
- H+ + ADP + Phosphoenolpyruvate => Pyruvate + ATP in the cytosol. ATP:pyruvate 2-O-phosphotransferase (EC 2.7.1.40), encoded by NP_416191.1 or NP_416368.1.
- H2O + Pyruvate + ATP => Phosphate + 3 H+ + AMP + Phosphoenolpyruvate in the cytosol. ATP:pyruvate,water phosphotransferase (EC 2.7.9.2), encoded by NP_416217.1.
- H+ + Phosphoenolpyruvate + GDP => Pyruvate + GTP in the cytosol. GTP:pyruvate 2-O-phosphotransferase (EC 2.7.1.40), encoded by NP_416191.1 or NP_416368.1.
- H+ + Phosphoenolpyruvate + CDP => Pyruvate + CTP in the cytosol. CTP:pyruvate 2-O-phosphotransferase (EC 2.7.1.40), encoded by NP_416191.1 or NP_416368.1.
- CTP + D-fructose-6-phosphate => H+ + CDP + D-fructose-1,6-bisphosphate in the cytosol. CTP:D-fructose-6-phosphate 1-phosphotransferase (EC 2.7.1.11), encoded by NP_418351.1.
- H2O + D-fructose-1,6-bisphosphate => Phosphate + D-fructose-6-phosphate in the cytosol. D-Fructose-1,6-bisphosphate 1-phosphohydrolase (EC 3.1.3.11), encoded by NP_417405.1 or NP_418360.1 or NP_418653.1.
- ATP + D-fructose-6-phosphate => H+ + ADP + D-fructose-1,6-bisphosphate in the cytosol. ATP:D-fructose-6-phosphate 1-phosphotransferase (EC 2.7.1.11), encoded by NP_418351.1.
- D-fructose-1,6-bisphosphate <=> Glycerone-phosphate + Glyceraldehyde3-phosphate in the cytosol. D-fructose-1,6-bisphosphate D-glyceraldehyde-3-phosphate-lyase (glycerone-phosphate-forming) (EC 4.1.2.13, 4.1.2.7), encoded by NP_416600.4.
- Glyceraldehyde3-phosphate <=> Glycerone-phosphate in the cytosol. D-glyceraldehyde-3-phosphate aldose-ketose-isomerase (EC 5.3.1.1), encoded by NP_418354.1.
- Sedoheptulose 1,7-bisphosphate <=> Glycerone-phosphate + D-Erythrose4-phosphate in the cytosol. Sedoheptulose 1,7-bisphosphate D-glyceraldehyde-3-phosphate-lyase (EC 4.1.2.13, 4.1.2.7), encoded by NP_416600.4.
- D-fructose-1-phosphate <=> Glycerone-phosphate + D-Glyceraldehyde in the cytosol. D-Fructose 1-phosphate D-glyceraldehyde-3-phosphate-lyase (EC 4.1.2.13, 4.1.2.7), encoded by NP_416600.4.
- 1,6-di-O-phosphonato-beta-D-fructofuranose <=> Glycerone-phosphate + Glyceraldehyde3-phosphate in the cytosol. beta-D-fructose-1,6-bisphosphate D-glyceraldehyde-3-phosphate-lyase (glycerone-phosphate-forming) (EC 4.1.2.13, 4.1.2.7), encoded by NP_416600.4.
- Phosphate + NAD + Glyceraldehyde3-phosphate <=> H+ + NADH + 1,3-Bisphospho-D-glycerate in the cytosol. D-Glyceraldehyde-3-phosphate:NAD+ oxidoreductase(phosphorylating) (EC 1.2.1.12), encoded by NP_416293.1 or NP_417402.1.
- ATP + 3-Phosphoglycerate <=> ADP + 1,3-Bisphospho-D-glycerate in the cytosol. ATP:3-phospho-D-glycerate 1-phosphotransferase (EC 2.7.2.3), encoded by NP_417401.1.
- UTP + D-fructose-6-phosphate => H+ + UDP + D-fructose-1,6-bisphosphate in the cytosol. UTP:D-fructose-6-phosphate 1-phosphotransferase (EC 2.7.1.11), encoded by NP_418351.1.
- ITP + D-fructose-6-phosphate => H+ + IDP + D-fructose-1,6-bisphosphate in the cytosol. ITP:D-fructose-6-phosphate 1-phosphotransferase (EC 2.7.1.11), encoded by NP_418351.1.
- H+ + Phosphoenolpyruvate + IDP => Pyruvate + ITP in the cytosol. ITP:pyruvate 2-O-phosphotransferase (EC 2.7.1.40), encoded by NP_416191.1 or NP_416368.1.
- ITP + Sedoheptulose7-phosphate => H+ + IDP + Sedoheptulose 1,7-bisphosphate in the cytosol. ITP:Sedoheptulose 7-phosphate 1-phosphotransferase (EC 2.7.1.11), encoded by NP_418351.1.
- ITP + D-Tagatose 6-phosphate => H+ + IDP + D-Tagatose 1,6-biphosphate in the cytosol. ITP:D-Tagatose 6-phosphate 1-phosphotransferase (EC 2.7.1.11), encoded by NP_418351.1.
- ITP + 6-O-phosphonato-beta-D-fructofuranose => H+ + IDP + 1,6-di-O-phosphonato-beta-D-fructofuranose in the cytosol. ITP:D-fructose-6-phosphate 1-phosphotransferase (EC 2.7.1.11), encoded by NP_418351.1.
- H2O + 1,6-di-O-phosphonato-beta-D-fructofuranose => Phosphate + 6-O-phosphonato-beta-D-fructofuranose in the cytosol. beta-D-Fructose 1,6-bisphosphate 1-phosphohydrolase (EC 3.1.3.11), encoded by NP_417405.1 or NP_418360.1 or NP_418653.1.
- CTP + 6-O-phosphonato-beta-D-fructofuranose => H+ + CDP + 1,6-di-O-phosphonato-beta-D-fructofuranose in the cytosol. CTP:D-fructose-6-phosphate 1-phosphotransferase (EC 2.7.1.11), encoded by NP_418351.1.
- H2O + 1,6-di-O-phosphonato-beta-D-fructofuranose => Phosphate + D-fructose-6-phosphate in the cytosol. Fructose-bisphosphatase (EC 3.1.3.11), encoded by NP_417405.1 or NP_418360.1 or NP_418653.1.
- UTP + 6-O-phosphonato-beta-D-fructofuranose => H+ + UDP + 1,6-di-O-phosphonato-beta-D-fructofuranose in the cytosol. UTP:D-fructose-6-phosphate 1-phosphotransferase (EC 2.7.1.11), encoded by NP_418351.1.
- ATP + 6-O-phosphonato-beta-D-fructofuranose => H+ + ADP + 1,6-di-O-phosphonato-beta-D-fructofuranose in the cytosol. ATP:D-fructose-6-phosphate 1-phosphotransferase (EC 2.7.1.11), encoded by NP_418351.1.
- CTP + Sedoheptulose7-phosphate => H+ + CDP + Sedoheptulose 1,7-bisphosphate in the cytosol. CTP:Sedoheptulose 7-phosphate 1-phosphotransferase (EC 2.7.1.11), encoded by NP_418351.1.
- CTP + D-Tagatose 6-phosphate => H+ + CDP + D-Tagatose 1,6-biphosphate in the cytosol. CTP:D-Tagatose 6-phosphate 1-phosphotransferase (EC 2.7.1.11), encoded by NP_418351.1.
- H+ + UDP + Phosphoenolpyruvate => Pyruvate + UTP in the cytosol. UTP:pyruvate 2-O-phosphotransferase (EC 2.7.1.40), encoded by NP_416191.1 or NP_416368.1.
- UTP + Sedoheptulose7-phosphate => H+ + UDP + Sedoheptulose 1,7-bisphosphate in the cytosol. UTP:Sedoheptulose 7-phosphate 1-phosphotransferase (EC 2.7.1.11), encoded by NP_418351.1.
- UTP + D-Tagatose 6-phosphate => H+ + UDP + D-Tagatose 1,6-biphosphate in the cytosol. UTP:D-Tagatose 6-phosphate 1-phosphotransferase (EC 2.7.1.11), encoded by NP_418351.1.
- H+ + Phosphoenolpyruvate + dADP => Pyruvate + dATP in the cytosol. dATP:pyruvate 2-O-phosphotransferase (EC 2.7.1.40), encoded by NP_416191.1 or NP_416368.1.
- H+ + Phosphoenolpyruvate + dGDP => Pyruvate + dGTP in the cytosol. dGTP:pyruvate 2-O-phosphotransferase (EC 2.7.1.40), encoded by NP_416191.1 or NP_416368.1.
- H+ + Phosphoenolpyruvate + NDP => Pyruvate + NTP in the cytosol. NTP:pyruvate O2-phosphotransferase (EC 2.7.1.40), encoded by NP_416191.1 or NP_416368.1.
- H2O + DPG => Phosphate + 2 H+ + 3-Phosphoglycerate in the cytosol. 2,3-bisphospho-D-glycerate 2-phosphohydrolase (EC 5.4.2.11, 3.1.3.13), encoded by NP_415276.1.
- 2-Phospho-D-glycerate <=> 3-Phosphoglycerate in the cytosol. 2-Phospho-D-glycerate 2,3-phosphomutase (EC 5.4.2.12), encoded by NP_415276.1 or NP_418069.1.
- ATP + Sedoheptulose7-phosphate => H+ + ADP + Sedoheptulose 1,7-bisphosphate in the cytosol. ATP:Sedoheptulose 7-phosphate 1-phosphotransferase (EC 2.7.1.11), encoded by NP_418351.1.
- ATP + D-Tagatose 6-phosphate => H+ + ADP + D-Tagatose 1,6-biphosphate in the cytosol. ATP:D-tagatose-6-phosphate 1-phosphotransferase (EC 2.7.1.11), encoded by NP_416237.3 or NP_416673.1 or NP_418351.1.
- 3-Phospho-D-erythronate <=> H2O + Phosphoenol-4-deoxy-3-tetrulosonate in the cytosol. 3-Phospho-D-erythronate hydro-lyase (EC 4.2.1.11), encoded by NP_417259.1.